Pseudomonas_aeruginosa_F63912_SEED_model (liaochen1988/Source_code_for_Pseudomonas_Metabolomics_Paper): Phenylpropanoid biosynthesis
Organism: Pseudomonas aeruginosa
5 reactions and 2 genes.
The model file names no subsystems; reactions are grouped by the subsystem or pathway that their identifiers have in BiGG, VMH, KEGG or MetaCyc, so a group may be only a fragment of its pathway.

1. sinapoyl aldehyde:NAD oxidoreductase, EC 1.2.1.68
   H2O + NAD + Sinapaldehyde ⇌ NADH + 2 H+ + Sinapate  (cytosol_0)
   Genes: fig|287.6618.peg.5360

2. sinapoyl aldehyde:NADP oxidoreductase, EC 1.2.1.68
   H2O + NADP + Sinapaldehyde ⇌ NADPH + 2 H+ + Sinapate  (cytosol_0)
   Genes: fig|287.6618.peg.5360

3. Coniferyl aldehyde:NAD oxidoreductase, EC 1.2.1.68
   H2O + NAD + Ferulaldehyde ⇌ NADH + 2 H+ + Ferulate  (cytosol_0)
   Genes: fig|287.6618.peg.5360

4. Coniferyl aldehyde:NADP oxidoreductase, EC 1.2.1.68
   H2O + NADP + Ferulaldehyde ⇌ NADPH + 2 H+ + Ferulate  (cytosol_0)
   Genes: fig|287.6618.peg.5360

5. Caffeoyl CoA quinate O 3 4 dihydroxycinnamoyltransferase, EC 2.3.1.133, 2.3.1.99, 3.1.2.-
   Quinate + Caffeoyl-CoA ⇌ CoA + Chlorogenate  (cytosol_0)
   Genes: fig|287.6618.peg.4592

Genes: fig|287.6618.peg.5360, fig|287.6618.peg.4592